Lactobacillus pentosus strain FL0421 (Tjmoutinho/Lactobacillus): Cysteine and methionine metabolism
Organism: Lactiplantibacillus pentosus
17 reactions and 19 genes.
The model file names no subsystems; reactions are grouped by the subsystem or pathway that their identifiers have in BiGG, VMH, KEGG or MetaCyc, so a group may be only a fragment of its pathway.

1. acetyl-CoA:L-serine O-acetyltransferase (rxn00423_c), EC 2.3.1.30
   Acetyl-CoA + L-Serine → CoA + O-Acetyl-L-serine  (cytosol)
   Genes: 1589_._8_._peg_._305

2. Methylthioadenosine methylthioribohydrolase (rxn01021_c), EC 3.2.2.16, 3.2.2.9
   H2O + 5-Methylthioadenosine ⇌ Adenine + 5-Methylthio-D-ribose  (cytosol)
   Genes: 1589_._8_._peg_._1128 and 1589_._8_._peg_._1128

3. S-Adenosyl-L-homocysteine homocysteinylribohydrolase (rxn00143_c), EC 3.2.2.9
   H2O + S-Adenosyl-homocysteine ⇌ Adenine + S-Ribosylhomocysteine  (cytosol)
   Genes: 1589_._8_._peg_._1128 and 1589_._8_._peg_._1128

4. L-Cysteine hydrogen-sulfide-lyase (deaminating; pyruvate-forming) (rxn00566_c), EC 4.1.99.1, 4.4.1.1, 4.4.1.28
   H2O + L-Cysteine → NH3 + Pyruvate + H+ + H2S  (cytosol)
   Genes: 1589_._8_._peg_._304 or 1589_._8_._peg_._2827

5. O4-succinyl-L-homoserine:hydrogen sulfide S-(3-amino-3-carboxypropyl)transferase (rxn05957_c), EC 2.5.1.-, 2.5.1.48
   H2S + O-Succinyl-L-homoserine → Succinate + Homocysteine  (cytosol)
   Genes: 1589_._8_._peg_._2620

6. S-Adenosyl-L-methionine:L-homocysteine S-methyltransferase (rxn00452_c), EC 2.1.1.10
   S-Adenosyl-L-methionine + Homocysteine → S-Adenosyl-homocysteine + L-Methionine + H+  (cytosol)
   Genes: 1589_._8_._peg_._3436

7. S-Adenosyl-L-homocysteine hydrolase (rxn00141_c), EC 3.3.1.1
   H2O + S-Adenosyl-homocysteine ⇌ Homocysteine + Adenosine  (cytosol)
   Genes: 1589_._8_._peg_._1217

8. 5-Methyltetrahydropteroyltri-L-glutamate:L-homocysteine S-methyltransferase (rxn03052_c), EC 2.1.1.14
   Homocysteine + 5-Methyltetrahydropteroyltri-L-glutamate ⇌ L-Methionine + Tetrahydropteroyltri-L-glutamate  (cytosol)
   Genes: 1589_._8_._peg_._1398 or 1589_._8_._peg_._3165

9. ATP:L-methionine S-adenosyltransferase (rxn00126_c), EC 2.5.1.6
   H2O + ATP + L-Methionine → Phosphate + PPi + S-Adenosyl-L-methionine + H+  (cytosol)
   Genes: 1589_._8_._peg_._3438

10. 2-keto-4-methylthiobutyrate transamination (rxn05108_c), EC 2.6.1.5, 2.6.1.57
   L-Glutamate + 4-methylthio 2-oxobutyrate ⇌ 2-Oxoglutarate + L-Methionine  (cytosol)
   Genes: 1589_._8_._peg_._204

11. O-acetyl-L-homoserine:hydrogen sulfide S-(3-amino-3-carboxypropyl)transferase (rxn00952_c), EC 2.5.1.49, 4.2.99.10
   H2S + O-Acetyl-L-homoserine → Acetate + Homocysteine  (cytosol)
   Genes: 1589_._8_._peg_._2620

12. O-Acetyl-L-homoserine succinate-lyase (adding cysteine) (rxn02302_c), EC 2.5.1.48
   L-Cysteine + O-Acetyl-L-homoserine ⇌ Acetate + H+ + Cystathionine  (cytosol)
   Genes: 1589_._8_._peg_._2719

13. Acetyl-CoA:L-homoserine O-acetyltransferase (rxn01303_c), EC 2.3.1.31
   Acetyl-CoA + L-Homoserine → CoA + O-Acetyl-L-homoserine  (cytosol)
   Genes: 1589_._8_._peg_._55

14. O-acetyl-L-homoserine acetate-lyase (L-homocysteine forming) (rxn06078_c)
   H2S2O3 + O-Acetyl-L-homoserine + trdrd → Acetate + H+ + Sulfite + Homocysteine + trdox  (cytosol)
   Genes: 1589_._8_._peg_._2620

15. 3-Mercaptolactate:NAD+ oxidoreductase (rxn02228_c), EC 1.1.1.27
   NAD + 3-Mercaptolactate ⇌ NADH + H+ + Mercaptopyruvate  (cytosol)
   Genes: 1589_._8_._peg_._1837 or 1589_._8_._peg_._196 or 1589_._8_._peg_._2469 or 1589_._8_._peg_._44 or 1589_._8_._peg_._944

16. Succinyl-CoA:L-homoserine O-succinyltransferase (rxn01304_c), EC 2.3.1.46
   Succinyl-CoA + L-Homoserine → CoA + O-Succinyl-L-homoserine  (cytosol)
   Genes: 1589_._8_._peg_._2621

17. O-Succinyl-L-homoserine succinate-lyase (deaminating; 2-oxobutanoate-forming) (rxn00740_c), EC 2.5.1.48, 4.3.1.-
   H2O + O-Succinyl-L-homoserine → NH3 + Succinate + H+ + 2-Oxobutyrate  (cytosol)
   Genes: 1589_._8_._peg_._2719

Genes: 1589_._8_._peg_._305, 1589_._8_._peg_._1128, 1589_._8_._peg_._3436, 1589_._8_._peg_._2620, 1589_._8_._peg_._1398, 1589_._8_._peg_._3165, 1589_._8_._peg_._304, 1589_._8_._peg_._2827, 1589_._8_._peg_._3438, 1589_._8_._peg_._2719, 1589_._8_._peg_._55, 1589_._8_._peg_._1837, 1589_._8_._peg_._196, 1589_._8_._peg_._2469, 1589_._8_._peg_._44, 1589_._8_._peg_._944, 1589_._8_._peg_._204, 1589_._8_._peg_._1217, 1589_._8_._peg_._2621